Oxidative Phosphorylation in Chondromyces crocatus
Subsystem of KBase model GCF_001189295.1, a genome-scale metabolic model of Chondromyces crocatus. It holds 8 reactions and 17 genes.
The model file names no subsystems; reactions are grouped by the subsystem or pathway that their identifiers have in BiGG, VMH, KEGG or MetaCyc, so a group may be only a fragment of its pathway.

reaction | equation | compartment | EC | gene rule | PMID
hydrogenase (ubiquinone-8: 2 protons) | 2 H+ [cytosol] + H2 [cytosol] + Ubiquinone-8 [cytosol] => 2 H+ [extracellular space] + Ubiquinol-8 [cytosol] | several | 1.18.99.1 | CMC5_RS21795 and CMC5_RS04740 | -
succinate dehyrdogenase | FADH2 + Ubiquinone-8 => FAD + H+ + Ubiquinol-8 | cytosol | - | (CMC5_RS02020 and CMC5_RS02015 and CMC5_RS37970 and CMC5_RS37965) or CMC5_RS02025 | -
quinone reductase | NADH + H+ + 2-Demethylmenaquinone 8 => NAD + 2-Demethylmenaquinol 8 | cytosol | 1.6.5.2, 1.6.5.3 | CMC5_RS22070 and CMC5_RS13015 | -
NAD(P) transhydrogenase | NADH [cytosol] + NADP [cytosol] + 2 H+ [extracellular space] <=> NAD [cytosol] + NADPH [cytosol] + 2 H+ [cytosol] | several | 1.6.1.1 | (CMC5_RS06605 and CMC5_RS06600) or CMC5_RS15685 | -
formate dehydrogenase (quinone-8: 2 protons) | Formate [cytosol] + 3 H+ [cytosol] + Ubiquinone-8 [cytosol] => CO2 [cytosol] + 2 H+ [extracellular space] + Ubiquinol-8 [cytosol] | several | 1.2.2.1 | CMC5_RS29295 and CMC5_RS29300 | -
NADH dehydrogenase (menaquinone-8 & 0 protons) | NADH + H+ + Menaquinone 8 => NAD + Menaquinol 8 | cytosol | 1.6.5.3 | CMC5_RS22070 and CMC5_RS13015 | -
cytochrome oxidase bd (menaquinol-8: 2 protons) | 0.5 O2 [cytosol] + 2 H+ [cytosol] + Menaquinol 8 [cytosol] => H2O [cytosol] + 2 H+ [extracellular space] + Menaquinone 8 [cytosol] | several | - | CMC5_RS04740 or CMC5_RS04745 or CMC5_RS37975 or CMC5_RS02025 | -
glycerol-3-phosphate dehydrogenase (menaquinone-8) | Glycerol-3-phosphate + Menaquinone 8 => Glycerone-phosphate + Menaquinol 8 | cytosol | 1.1.99.5 | CMC5_RS01745 | -

Genes: CMC5_RS21795, CMC5_RS04740, CMC5_RS02020, CMC5_RS02015, CMC5_RS37970, CMC5_RS37965, CMC5_RS02025, CMC5_RS22070, CMC5_RS13015, CMC5_RS06605, CMC5_RS06600, CMC5_RS15685, CMC5_RS29295, CMC5_RS29300, CMC5_RS01745, CMC5_RS04745, CMC5_RS37975